Organism: Homo sapiens
Category: Metabolic

## Description
A triglyceride (TG, triacylglycerol, TAG, or triacylglyceride) is an ester derived from glycerol and three fatty acids. Triglycerides are the main constituents of body fat in humans and other animals, as well as vegetable fat. They are also present in the blood to enable the bidirectional transference of adipose fat and blood glucose from the liver, and are a major component of human skin oils. (Wikipedia) De novo biosynthesis of triglycerides is also known as the phosphatidic acid pathway, and it is mainly associated with the liver and adipose tissue. All membrane-localized enzymes are coloured dark green in the image. First, dihydroxyacetone phosphate (or glycerone phosphate) from glycolysis is used by the cytosolic enzyme glycerol-3-phosphate dehydrogenase [NAD(+)] to synthesize sn-glycerol 3-phosphate. Second, the mitochondrial outer membrane enzyme glycerol-3-phosphate acyltransferase esterifies an acyl-group to the sn-1 position of sn-glycerol 3-phosphate to form 1-acyl-sn-glycerol 3-phosphate (lysophosphatidic acid or LPA). The next three steps are localized to the endoplasmic reticulum membrane. The enzyme 1-acyl-sn-glycerol-3-phosphate acyltransferase converts LPA into phosphatidic acid (1,2-diacyl-sn-glycerol 3-phosphate) by esterifying an acyl-group to the sn-2 position of the glycerol backbone. Next, magnesium-dependent phosphatidate phosphatase catalyzes the conversion of phosphatidic acid into diacylglycerol. Last, the enzyme diacylglycerol O-acyltransferase synthesizes triacylglycerol from diacylglycerol and a fatty acyl-CoA.

## Proteins
Glycerol-3-phosphate acyltransferase 1, mitochondrial (GPAM, Q9HCL2); Glycerol-3-phosphate dehydrogenase [NAD(+)], cytoplasmic (GPD1, P21695); 1-acyl-sn-glycerol-3-phosphate acyltransferase alpha (AGPAT1, Q99943); Diacylglycerol O-acyltransferase 1 (DGAT1, O75907); Phosphatidate phosphatase LPIN1 (LPIN1, Q14693)

## Metabolites
Coenzyme A; DG(22:1(13Z)/24:0/0:0); Dihydroxyacetone phosphate; Erucoyl-CoA; Glycerol 3-phosphate; Hydrogen Ion; LPA(22:1(13Z)/0:0); Linoleoyl-CoA; NAD; NADH; PA(22:1(13Z)/24:0); Phosphate; TG(22:1(13Z)/24:0/18:2(9Z,12Z)); Tetracosanoyl-CoA; Water

## Steps
1. NADH + Dihydroxyacetone phosphate + Hydrogen Ion => NAD + Glycerol 3-phosphate; enzyme: Glycerol-3-phosphate dehydrogenase [NAD(+)], cytoplasmic (GPD1)
2. Glycerol 3-phosphate + Erucoyl-CoA => Coenzyme A + LPA(22:1(13Z)/0:0); enzyme: Glycerol-3-phosphate acyltransferase 1, mitochondrial (GPAM)
3. LPA(22:1(13Z)/0:0) + Tetracosanoyl-CoA => Coenzyme A + PA(22:1(13Z)/24:0); enzyme: 1-acyl-sn-glycerol-3-phosphate acyltransferase alpha (AGPAT1)
4. Water + PA(22:1(13Z)/24:0) => DG(22:1(13Z)/24:0/0:0) + Phosphate; enzyme: Phosphatidate phosphatase LPIN1 (LPIN1)
5. Linoleoyl-CoA + DG(22:1(13Z)/24:0/0:0) => Coenzyme A + TG(22:1(13Z)/24:0/18:2(9Z,12Z)); enzyme: Diacylglycerol O-acyltransferase 1 (DGAT1)

## Linked pathways
Glycolysis via Dihydroxyacetone phosphate

## References
PMID 18238778, PMID 21873652, PMID 16214399, PMID 8944226, PMID 24549054, PMID 7772607, PMID 14702039, PMID 17974005

Pathway: De Novo Triacylglycerol Biosynthesis TG(22:1(13Z)/24:0/18:2(9Z,12Z)) (SMP0023485, PW024360)